One subsystem of AGORA2 Streptococcus pneumoniae GA47461, a genome-scale metabolic model of Streptococcus pneumoniae GA47461, version 2.01: 11 reactions and 12 genes.

- D-Erythrose 4-phosphate + H2O + Phosphoenolpyruvate => 2-Dehydro-3-deoxy-D-arabino-heptonate 7-phosphate + phosphate in the cytosol. 3-deoxy-D-arabino-heptulosonate 7-phosphate synthetase (EC 4.1.2.15), encoded by (CN57_RS10390 or CN57_RS10385) and unknown genes.
- 2-Dehydro-3-deoxy-D-arabino-heptonate 7-phosphate => 3-Dehydroquinate + phosphate in the cytosol. 3-dehydroquinate synthase (EC 4.2.3.4), encoded by CN57_RS08970.
- 3-Dehydroquinate => 3-Dehydroshikimate + H2O in the cytosol. 3-dehydroquinate dehydratase, irreversible (EC 4.2.1.10), encoded by CN57_RS08980.
- 3-Dehydroshikimate + H+ + NADPH <=> NADP+ + Shikimate in the cytosol. shikimate dehydrogenase (EC 1.1.1.25), encoded by CN57_RS08975.
- ATP + Shikimate => ADP + H+ + Shikimate 5-phosphate in the cytosol. shikimate kinase (EC 2.7.1.71), encoded by 760838.3.1214_1.peg.
- Phosphoenolpyruvate + Shikimate 5-phosphate <=> 5-O-(1-Carboxyvinyl)-3-phosphoshikimate + phosphate in the cytosol. 3-phosphoshikimate 1-carboxyvinyltransferase (EC 2.5.1.19), encoded by 760838.3.1215.peg.
- 5-O-(1-Carboxyvinyl)-3-phosphoshikimate => chorismate + phosphate in the cytosol. chorismate synthase (EC 4.2.3.5), encoded by 760838.3.1218_9.peg.
- chorismate => Prephenate in the cytosol. chorismate mutase (EC 5.4.99.5), encoded by 760838.3.1187_10.peg.
- L-Arogenate + Oxaloacetate <=> L-aspartate + Prephenate in the cytosol. L-arogenate:2-oxoglutarate aminotransferase (EC 2.6.1.57), encoded by 760838.3.1353_21.peg or 760838.3.23_18.peg.
- H+ + Prephenate => CO2 + H2O + keto-phenylpyruvate in the cytosol. prephenate dehydratase (EC 4.2.1.51), encoded by 760838.3.1213_13.peg.
- 2-Oxoglutarate + L-phenylalanine <=> L-glutamate + keto-phenylpyruvate in the cytosol. Phenylalanine Transaminase (EC 2.6.1.1, 2.6.1.42, 2.6.1.5, 2.6.1.57, 2.6.1.58, 2.6.1.9), encoded by 760838.3.1353_21.peg or 760838.3.23_18.peg.

Genes: 760838.3.1187_10.peg, 760838.3.1218_9.peg, CN57_RS10390, CN57_RS10385, CN57_RS08970, CN57_RS08980, 760838.3.1353_21.peg, 760838.3.23_18.peg, 760838.3.1213_13.peg, 760838.3.1215.peg, CN57_RS08975, 760838.3.1214_1.peg

Subsystem: Phenylalanine metabolism